Bacillus_subtilis_subsp__subtilis_str__168_SEED_model (cdanielmachado/carveme_paper): Fructose and mannose metabolism
Organism: Bacillus subtilis
10 reactions and 10 genes.
The model file names no subsystems; reactions are grouped by the subsystem or pathway that their identifiers have in BiGG, VMH, KEGG or MetaCyc, so a group may be only a fragment of its pathway.

1. D allulose 6 phosphate 3 epimerase (rxn08118_c0), EC 5.1.3.-
   Allulose 6-phosphate <=> H+ + D-fructose-6-phosphate  (cytosol_0)
   Genes: ytcB

2. ATP:6-deoxy-L-galactose 1-phosphotransferase (rxn02262_c0), EC 2.7.1.52
   ATP + L-Fucose <=> ADP + H+ + L-Fucose 1-phosphate  (cytosol_0)
   Genes: fruK

3. D-Glucitol:NAD+ 2-oxidoreductase (rxn00634_c0), EC 1.1.1.124, 1.1.1.138, 1.1.1.14
   NAD + Sorbitol <=> NADH + H+ + D-Fructose  (cytosol_0)
   Genes: gutB

4. ATP:D-fructose 1-phosphotransferase (rxn00627_c0), EC 2.7.1.3
   ATP + D-Fructose <=> ADP + H+ + D-fructose-1-phosphate  (cytosol_0)
   Genes: coaA

5. ATP:D-fructose-1-phosphate 6-phosphotransferase (rxn01492_c0), EC 2.7.1.56
   ATP + D-fructose-1-phosphate <=> ADP + H+ + D-fructose-1,6-bisphosphate  (cytosol_0)
   Genes: (unknown gene and fruK) or galK

6. D-Fructose 1-phosphate D-glyceraldehyde-3-phosphate-lyase (rxn01870_c0), EC 4.1.2.13
   D-fructose-1-phosphate <=> Glycerone-phosphate + D-Glyceraldehyde  (cytosol_0)
   Genes: fbaA

7. L-Rhamnulose-1-phosphate lactaldehyde-lyase (rxn01621_c0), EC 4.1.2.19
   L-Rhamnulose 1-phosphate <=> Glycerone-phosphate + L-Lactaldehyde  (cytosol_0)
   Genes: rhaE and rhaE

8. ATP:D-glyceraldehyde 3-phosphotransferase (rxn00780_c0), EC 2.7.1.28
   ATP + D-Glyceraldehyde <=> ADP + H+ + Glyceraldehyde3-phosphate  (cytosol_0)
   Genes: glxK

9. L-Rhamnose ketol-isomerase (rxn01761_c0), EC 5.3.1.14
   L-Rhamnose <=> L-Rhamnulose  (cytosol_0)
   Genes: rhaA or rhaA

10. ATP:L-rhamnulose 1-phosphotransferase (rxn02161_c0), EC 2.7.1.5
   ATP + L-Rhamnulose <=> ADP + H+ + L-Rhamnulose 1-phosphate  (cytosol_0)
   Genes: rhaB

Genes: glxK, fruK, galK, ytcB, rhaB, coaA, fbaA, gutB, rhaA, rhaE